One subsystem of The Consensus Genome-Scale Metabolic Model of Yeast (hongzhonglu/digital_cell_course), a genome-scale metabolic model of Saccharomyces cerevisiae S288C: 14 reactions and 13 genes.

1. 3-methyl-2-oxobutanoate decarboxylase, EC 4.1.1.-, 4.1.1.1, 4.1.1.43, 4.1.1.74
   3-methyl-2-oxobutanoate + H+ => CO2 + isobutyraldehyde  (cytoplasm)
   Genes: PDC6 or PDC1 or PDC5
   Evidence: PMID 12902239
   MetaNetX MNXR94922

2. aldehyde dehydrogenase (isobutyl alcohol, NAD), EC 1.1.1.-, 1.1.1.1, 1.1.1.284
   H+ + isobutyraldehyde + NADH => isobutanol + NAD  (cytoplasm)
   Genes: ADH5 or SFA1 or ADH1
   Evidence: PMID 12702265
   MetaNetX MNXR95718

3. aldehyde dehydrogenase (isobutyl alcohol, NADP), EC 1.1.1.2
   H+ + isobutyraldehyde + NADPH => isobutanol + NADP(+)  (cytoplasm)
   Genes: ADH7 or ADH6
   Evidence: PMID 11742541, 12423374
   MetaNetX MNXR95719

4. 3-methyl-2-oxopentanoate decarboxylase, EC 4.1.1.-, 4.1.1.1, 4.1.1.43, 4.1.1.74
   (S)-3-methyl-2-oxopentanoate + H+ => 2-methylbutanal + CO2  (cytoplasm)
   Genes: THI3 or PDC6 or PDC1 or PDC5
   Evidence: PMID 12902239
   KEGG R03894; MetaNetX MNXR94925

5. aldehyde dehydrogenase (2-methylbutanol, NAD), EC 1.1.1.-, 1.1.1.1, 1.1.1.284
   2-methylbutanal + H+ + NADH => 2-methylbutanol + NAD  (cytoplasm)
   Genes: ADH5 or SFA1 or ADH1
   Evidence: PMID 12702265
   MetaNetX MNXR95716

6. aldehyde dehydrogenase (2-methylbutanol, NADP), EC 1.1.1.-, 1.1.1.2
   2-methylbutanal + H+ + NADPH => 2-methylbutanol + NADP(+)  (cytoplasm)
   Genes: ADH7 or YPR1 or ADH6
   Evidence: PMID 12210903, 12423374
   MetaNetX MNXR95717

7. aldehyde dehydrogenase (2-methylbutanol, NAD), EC 1.1.1.1
   2-methylbutanal + H+ + NADH => 2-methylbutanol + NAD  (mitochondrion)
   Genes: ADH4 or ADH3
   Evidence: PMID 12499363
   MetaNetX MNXR95716

8. aldehyde dehydrogenase (isoamyl alcohol, NAD), EC 1.1.1.-, 1.1.1.1, 1.1.1.284
   3-methylbutanal + H+ + NADH => isoamylol + NAD  (cytoplasm)
   Genes: ADH5 or SFA1 or ADH1
   Evidence: PMID 12702265
   KEGG R05685; MetaNetX MNXR138038
   Note: MetaNetX ID curated (PR #220)

9. aldehyde dehydrogenase (isoamyl alcohol, NAD), EC 1.1.1.1
   3-methylbutanal + H+ + NADH => isoamylol + NAD  (mitochondrion)
   Genes: ADH4 or ADH3
   Evidence: PMID 12499363
   KEGG R05685; MetaNetX MNXR138038
   Note: MetaNetX ID curated (PR #220)

10. aldehyde dehydrogenase (isoamyl alcohol, NADP), EC 1.1.1.2
   3-methylbutanal + H+ + NADPH => isoamylol + NADP(+)  (cytoplasm)
   Genes: ADH7 or ADH6
   Evidence: PMID 11742541, 12423374
   KEGG R05686; MetaNetX MNXR138039
   Note: MetaNetX ID curated (PR #220)

11. aldehyde dehydrogenase (isobutyl alcohol, NAD), EC 1.1.1.1
   H+ + isobutyraldehyde + NADH => isobutanol + NAD  (mitochondrion)
   Genes: ADH4 or ADH3
   Evidence: PMID 12499363
   MetaNetX MNXR95718

12. ethyl acetate-hydrolyzing esterase, EC 3.1.-.-
   ethyl acetate + H2O => acetate + ethanol + H+  (cytoplasm)
   Genes: IAH1
   Evidence: PMID 10855721
   MetaNetX MNXR121010

13. isoamyl acetate-hydrolyzing esterase, EC 3.1.-.-
   H2O + isoamyl acetate => acetate + H+ + isoamylol  (cytoplasm)
   Genes: IAH1
   Evidence: PMID 10855721
   MetaNetX MNXR95262

14. isobutyl acetate-hydrolyzing esterase, EC 3.1.-.-
   H2O + isobutyl acetate => acetate + H+ + isobutanol  (cytoplasm)
   Genes: IAH1
   Evidence: PMID 10855721
   MetaNetX MNXR95263

Subsystem: Complex alcohol metabolism